One subsystem of AGORA2 Streptococcus pneumoniae MNZ14, a genome-scale metabolic model of Streptococcus pneumoniae MNZ14, version 2.01: 124 reactions and 15 genes.

- 14-methyl-hexa-decanoyl-ACP + Coenzyme A <=> acyl carrier protein + fa12coa,Anteiso-C17:0 CoA Anteisoheptadecanoyl-CoA in the cytosol. 14-methyl-hexa-decanoyl-ACP[acyl-carrier-protein] transferase (EC 2.3.1.180), encoded by SP4UMMC_RS0101280. MetaNetX MNXR53361.
- 2-methylbutanoyl-CoA(4-) + acyl carrier protein <=> 2-methylbutanoyl-ACP,2-methylbutyryl-ACP + Coenzyme A in the cytosol. 2-methylbutanoyl-CoA[acyl-carrier-protein] transferase (EC 2.3.1.180), encoded by SP4UMMC_RS0101280. MetaNetX MNXR53357.
- 12-methyl-tetra-decanoyl-ACP + Coenzyme A <=> acyl carrier protein + fa4coa,Anteiso-C15:0 CoA Anteisopentadecanoyl-CoA in the cytosol. 12-methyl-tetra-decanoyl-ACP[acyl-carrier-protein] transferase (EC 2.3.1.180), encoded by SP4UMMC_RS0101280. MetaNetX MNXR53360.
- acyl carrier protein + isobutyryl-CoA(4-) <=> 2-methylpropionyl-ACP,isobutyryl-ACP + Coenzyme A in the cytosol. 2-methylpropionyl-CoA[acyl-carrier-protein] transferase (EC 2.3.1.180), encoded by SP4UMMC_RS0101280. MetaNetX MNXR53359.
- 14-methyl-pentadecanoyl-ACP + Coenzyme A <=> acyl carrier protein + fa6coa,Iso-C16:0 CoA Isohexadecanoyl-CoA in the cytosol. 14-methyl-pentadecanoyl-ACP[acyl-carrier-protein] transferase (EC 2.3.1.180), encoded by SP4UMMC_RS0101280. MetaNetX MNXR53365.
- 15-methyl-hexa-decanoyl-ACP + Coenzyme A <=> acyl carrier protein + fa11coa, Iso-C17:0 CoA Isoheptadecanoyl-CoA in the cytosol. 15-methyl-hexa-decanoyl-ACP[acyl-carrier-protein] transferase (EC 2.3.1.180), encoded by SP4UMMC_RS0101280. MetaNetX MNXR53363.
- 13-methyl-tetra-decanoyl-ACP + Coenzyme A <=> acyl carrier protein + fa3coa,Iso-C15:0 CoA Isopentadecanoyl-CoA in the cytosol. 13-methyl-tetra-decanoyl-ACP[acyl-carrier-protein] transferase (EC 2.3.1.180), encoded by SP4UMMC_RS0101280. MetaNetX MNXR53362.
- 12-methyl-tridecanoyl-ACP + Coenzyme A <=> acyl carrier protein + fa1coa,Iso-C14:0 CoA Isotetradecanoyl-CoA in the cytosol. 12-methyl-tridecanoyl-ACP[acyl-carrier-protein] transferase (EC 2.3.1.180), encoded by SP4UMMC_RS0101280. MetaNetX MNXR53364.
- acyl carrier protein + Isovaleryl-CoA <=> 3-methylbutanoyl-ACP,isovaleryl-ACP + Coenzyme A in the cytosol. 3-methylbutanoyl-CoA[acyl-carrier-protein] transferase (EC 2.3.1.180), encoded by SP4UMMC_RS0101280. MetaNetX MNXR53358.
- Coenzyme A + Palmitoyl-ACP (n-C16:0ACP) <=> acyl carrier protein + Palmitoyl-CoA (n-C16:0CoA) in the cytosol. hexadecanoyl-ACP[acyl-carrier-protein] transferase (EC 2.3.1.180), encoded by SP4UMMC_RS0101280. MetaNetX MNXR78083.
- Coenzyme A + Octadecanoyl-ACP (n-C18:0ACP) <=> acyl carrier protein + Stearoyl-CoA (n-C18:0CoA) in the cytosol. stearyl-ACP[acyl-carrier-protein] transferase (EC 2.3.1.180), encoded by SP4UMMC_RS0101280. MetaNetX MNXR53368.
- Coenzyme A + Myristoyl-ACP (n-C14:0ACP) <=> acyl carrier protein + Tetradecanoyl-CoA (n-C14:0CoA) in the cytosol. tetradecanoyl-ACP[acyl-carrier-protein] transferase (EC 2.3.1.180), encoded by SP4UMMC_RS0101280. MetaNetX MNXR53366.
- 1-tetradecanoyl-sn-glycerol 3-phosphate + Tetradecanoyl-CoA (n-C14:0CoA) => Coenzyme A + 1,2-ditetradecanoyl-sn-glycerol 3-phosphate in the cytosol. myristoyl-1-acylglycerol-3-phosphate O-acyltransferase (EC 2.3.1.51), encoded by SP4UMMC_RS0106255. MetaNetX MNXR94333.
- CTP + proton + 1,2-ditetradecanoyl-sn-glycerol 3-phosphate => CDP-1,2-ditetradecanoylglycerol + Diphosphate in the cytosol. CDP-diacylglycerol synthetase (n-C14:0) (EC 2.7.7.41), encoded by SP4UMMC_RS0102385. MetaNetX MNXR82152.
- CDP-1,2-ditetradecanoylglycerol + Glycerol 3-phosphate => CMP + proton + Phosphatidylglycerophosphate (ditetradecanoyl, n-C14:0) in the cytosol. Phosphatidylglycerol synthase (n-C14:0) (EC 2.7.8.5), encoded by SP4UMMC_RS0103470. MetaNetX MNXR69693.
- Water + Phosphatidylglycerophosphate (ditetradecanoyl, n-C14:0) => Phosphatidylglycerol (ditetradecanoyl, n-C14:0) + hydrogenphosphate in the cytosol. phosphatidylglycerol phosphate phosphatase (n-C14:0) (EC 3.1.3.27), encoded by SP4UMMC_RS0110695. MetaNetX MNXR94243.
- 2 Phosphatidylglycerol (ditetradecanoyl, n-C14:0) <=> cardiolipin (tetratetradecanoyl, n-C14:0) + Glycerol in the cytosol. myristoyl-cardiolipin synthase (EC 2.7.8.-), encoded by SP4UMMC_RS0102705. MetaNetX MNXR94338.
- 2 Phosphatidylglycerol (dihexadecanoyl, n-C16:0) <=> cardiolipin (tetrahexadecanoyl, n-C16:0) + Glycerol in the cytosol. palmitoyl-cardiolipin synthase (EC 2.7.8.-), encoded by SP4UMMC_RS0102705. MetaNetX MNXR80553.
- 2 Phosphatidylglycerol (dioctadecanoyl, n-C18:0) <=> cardiolipin (tetraoctadecanoyl, n-C18:0) + Glycerol in the cytosol. stearoyl-cardiolipin synthase (EC 2.7.8.-), encoded by SP4UMMC_RS0102705. MetaNetX MNXR80555.
- 2 Phosphatidylglycerol (12-methyl-tetradecanoyl, anteiso-C15) <=> cardiolipin (12-methyl-tetradecanoyl, anteiso-C15) + Glycerol in the cytosol. anteisopentadecanoyl-cardiolipin synthase (EC 2.7.8.-), encoded by SP4UMMC_RS0102705. MetaNetX MNXR80560.
- 2 Phosphatidylglycerol (14-methyl-hexadecanoyl, anteiso-C17) <=> cardiolipin (14-methyl-hexadecanoyl, anteiso-C17) + Glycerol in the cytosol. anteisoheptadecanoyl-cardiolipin synthase (EC 2.7.8.-), encoded by SP4UMMC_RS0102705. MetaNetX MNXR80557.
- 2 Phosphatidylglycerol (12-methyltridecanoyl, iso-C14) <=> cardiolipin (12-methyl-tridecanoyl, iso-C14) + Glycerol in the cytosol. isotetradecanoyl-cardiolipin synthase (EC 2.7.8.-), encoded by SP4UMMC_RS0102705. MetaNetX MNXR80558.
- 2 Phosphatidylglycerol (13-methyltetradecanoyl, iso-C15) <=> cardiolipin (13-methyl-tetradecanoyl, iso-C15) + Glycerol in the cytosol. isopentadecanoyl-cardiolipin synthase (EC 2.7.8.-), encoded by SP4UMMC_RS0102705. MetaNetX MNXR80559.
- 2 Phosphatidylglycerol (14-methylpentadecanoyl, iso-C16) <=> cardiolipin (14-methyl-pentadecanoyl, iso-C16) + Glycerol in the cytosol. isohexadecanoyl-cardiolipin synthase (EC 2.7.8.-), encoded by SP4UMMC_RS0102705. MetaNetX MNXR80561.
- 2 Phosphatidylglycerol (15-methyl-hexadecanoyl, iso-C17) <=> cardiolipin (15-methyl-hexadecanoyl, iso-C17) + Glycerol in the cytosol. isoheptadecanoyl-cardiolipin synthase (EC 2.7.8.-), encoded by SP4UMMC_RS0102705. MetaNetX MNXR80556.
- Glycerol + Nicotinamide adenine dinucleotide => glycerone + proton + Nicotinamide adenine dinucleotide - reduced in the cytosol. Glycerol dehydrogenase (EC 1.1.1.6), encoded by SP4UMMC_RS0102435. MetaNetX MNXR69172.
- ATP + Glycerol => ADP + Glycerol 3-phosphate + proton in the cytosol. Glycerol Kinase (EC 2.7.1.30), encoded by SP4UMMC_RS0103650. Rhea 21647; KEGG R00847; MetaNetX MNXR100348.
- Dodecanoyl-ACP (n-C12:0ACP) + Glycerol 3-phosphate => 1-acyl-sn-glycerol 3-phosphate(2-) + acyl carrier protein in the cytosol. glycerol-3-phosphate acyltransferase (C12:0) (EC 2.3.1.15), encoded by SP4UMMC_RS0110515 and SP4UMMC_RS0107740. MetaNetX MNXR55513.
- 1-acyl-sn-glycerol 3-phosphate(2-) + Dodecanoyl-ACP (n-C12:0ACP) => acyl carrier protein + 1,2-didodecanoyl-sn-glycerol 3-phosphate in the cytosol. 1-tetradecanoyl-sn-glycerol 3-phosphate O-acyltransferase (n-C12:0) (EC 2.3.1.51), encoded by SP4UMMC_RS0106255. MetaNetX MNXR68311.
- CTP + proton + 1,2-didodecanoyl-sn-glycerol 3-phosphate => CDP-1,2-didodecanoylglycerol + Diphosphate in the cytosol. CDP-diacylglycerol synthetase (n-C12:0) (EC 2.7.7.41), encoded by SP4UMMC_RS0102385. MetaNetX MNXR68647.
- CDP-1,2-didodecanoylglycerol + Glycerol 3-phosphate => CMP + proton + Phosphatidylglycerophosphate (didodecanoyl, n-C12:0) in the cytosol. Phosphatidylglycerol synthase (n-C12:0) (EC 2.7.8.5), encoded by SP4UMMC_RS0103470. MetaNetX MNXR69692.
- Water + Phosphatidylglycerophosphate (didodecanoyl, n-C12:0) => Phosphatidylglycerol (didodecanoyl, n-C12:0) + hydrogenphosphate in the cytosol. phosphatidylglycerol phosphate phosphatase (n-C14:0) (EC 3.1.3.27), encoded by SP4UMMC_RS0110695. MetaNetX MNXR69680.
- Glycerol 3-phosphate + Myristoyl-ACP (n-C14:0ACP) => 1-tetradecanoyl-sn-glycerol 3-phosphate + acyl carrier protein in the cytosol. glycerol-3-phosphate acyltransferase (C14:0) (EC 2.3.1.15), encoded by SP4UMMC_RS0110515 and SP4UMMC_RS0107740. MetaNetX MNXR69065.
- 1-tetradecanoyl-sn-glycerol 3-phosphate + Myristoyl-ACP (n-C14:0ACP) => acyl carrier protein + 1,2-ditetradecanoyl-sn-glycerol 3-phosphate in the cytosol. 1-tetradecanoyl-sn-glycerol 3-phosphate O-acyltransferase (n-C14:0) (EC 2.3.1.51), encoded by SP4UMMC_RS0106255. MetaNetX MNXR81582.
- Glycerol 3-phosphate + cis-tetradec-7-enoyl-[acyl-carrier protein] (n-C14:1) => 1-tetradec-7-enoyl-sn-glycerol 3-phosphate + acyl carrier protein in the cytosol. glycerol-3-phosphate acyltransferase (C14:1) (EC 2.3.1.15), encoded by SP4UMMC_RS0110515 and SP4UMMC_RS0107740. MetaNetX MNXR69066.
- 1-tetradec-7-enoyl-sn-glycerol 3-phosphate + cis-tetradec-7-enoyl-[acyl-carrier protein] (n-C14:1) => acyl carrier protein + 1,2-ditetradec-7-enoyl-sn-glycerol 3-phosphate in the cytosol. 1-tetradec-7-enoyl-sn-glycerol 3-phosphate O-acyltransferase (n-C14:1) (EC 2.3.1.51), encoded by SP4UMMC_RS0106255. MetaNetX MNXR68313.
- CTP + proton + 1,2-ditetradec-7-enoyl-sn-glycerol 3-phosphate => CDP-1,2-ditetradec-7-enoylglycerol + Diphosphate in the cytosol. CDP-diacylglycerol synthetase (n-C14:1) (EC 2.7.7.41), encoded by SP4UMMC_RS0102385. MetaNetX MNXR68649.
- CDP-1,2-ditetradec-7-enoylglycerol + Glycerol 3-phosphate => CMP + proton + Phosphatidylglycerophosphate (ditetradec-7-enoyl, n-C14:1) in the cytosol. Phosphatidylglycerol synthase (n-C14:1) (EC 2.7.8.5), encoded by SP4UMMC_RS0103470. MetaNetX MNXR69694.
- Water + Phosphatidylglycerophosphate (ditetradec-7-enoyl, n-C14:1) => Phosphatidylglycerol (ditetradec-7-enoyl, n-C14:1) + hydrogenphosphate in the cytosol. phosphatidylglycerol phosphate phosphatase (n-C14:1) (EC 3.1.3.27), encoded by SP4UMMC_RS0110695. MetaNetX MNXR94244.
- Glycerol 3-phosphate + Palmitoyl-ACP (n-C16:0ACP) => 1-hexadecanoyl-sn-glycerol 3-phosphate + acyl carrier protein in the cytosol. glycerol-3-phosphate acyltransferase (C16:0) (EC 2.3.1.15), encoded by SP4UMMC_RS0107740 and SP4UMMC_RS0110515. MetaNetX MNXR69067.
- 1-hexadecanoyl-sn-glycerol 3-phosphate + Palmitoyl-CoA (n-C16:0CoA) => Coenzyme A + 1,2-dihexadecanoyl-sn-glycerol 3-phosphate in the cytosol. palmitoyl-1-acylglycerol-3-phosphate O-acyltransferase (EC 2.3.1.51), encoded by SP4UMMC_RS0106255. MetaNetX MNXR94332.
- CTP + proton + 1,2-dihexadecanoyl-sn-glycerol 3-phosphate => CDP-1,2-dihexadecanoylglycerol + Diphosphate in the cytosol. CDP-diacylglycerol synthetase (n-C16:0) (EC 2.7.7.41), encoded by SP4UMMC_RS0102385. MetaNetX MNXR82153.
- CDP-1,2-dihexadecanoylglycerol + Glycerol 3-phosphate => CMP + proton + Phosphatidylglycerophosphate (dihexadecanoyl, n-C16:0) in the cytosol. Phosphatidylglycerol synthase (n-C16:0) (EC 2.7.8.5), encoded by SP4UMMC_RS0103470. MetaNetX MNXR69695.
- Water + Phosphatidylglycerophosphate (dihexadecanoyl, n-C16:0) => Phosphatidylglycerol (dihexadecanoyl, n-C16:0) + hydrogenphosphate in the cytosol. phosphatidylglycerol phosphate phosphatase (n-C16:0) (EC 3.1.3.27), encoded by SP4UMMC_RS0110695. MetaNetX MNXR69683.
- 1-hexadecanoyl-sn-glycerol 3-phosphate + Palmitoyl-ACP (n-C16:0ACP) => acyl carrier protein + 1,2-dihexadecanoyl-sn-glycerol 3-phosphate in the cytosol. 1-hexadecanoyl-sn-glycerol 3-phosphate O-acyltransferase (n-C16:0) (EC 2.3.1.51), encoded by SP4UMMC_RS0106255. MetaNetX MNXR81583.
- Glycerol 3-phosphate + cis-hexadec-9-enoyl-[acyl-carrier protein] (n-C16:1) => 1-hexadec-9-enoyl-sn-glycerol 3-phosphate + acyl carrier protein in the cytosol. glycerol-3-phosphate acyltransferase (C16:1) (EC 2.3.1.15), encoded by SP4UMMC_RS0110515 and SP4UMMC_RS0107740. MetaNetX MNXR82925.
- 1-hexadec-9-enoyl-sn-glycerol 3-phosphate + cis-hexadec-9-enoyl-[acyl-carrier protein] (n-C16:1) => acyl carrier protein + 1,2-dihexadec-9-enoyl-sn-glycerol 3-phosphate in the cytosol. 1-hexadec-7-enoyl-sn-glycerol 3-phosphate O-acyltransferase (n-C16:1) (EC 2.3.1.51), encoded by SP4UMMC_RS0106255. MetaNetX MNXR81585.
- CTP + proton + 1,2-dihexadec-9-enoyl-sn-glycerol 3-phosphate => CDP-1,2-dihexadec-9-enoylglycerol + Diphosphate in the cytosol. CDP-diacylglycerol synthetase (n-C16:1) (EC 2.7.7.41), encoded by SP4UMMC_RS0102385. MetaNetX MNXR68652.
- CDP-1,2-dihexadec-9-enoylglycerol + Glycerol 3-phosphate => CMP + proton + Phosphatidylglycerophosphate (dihexadec-9-enoyl, n-C16:1) in the cytosol. Phosphatidylglycerol synthase (n-C16:1) (EC 2.7.8.5), encoded by SP4UMMC_RS0103470. MetaNetX MNXR69697.
- Water + Phosphatidylglycerophosphate (dihexadec-9-enoyl, n-C16:1) => Phosphatidylglycerol (dihexadec-9-enoyl, n-C16:1) + hydrogenphosphate in the cytosol. phosphatidylglycerol phosphate phosphatase (n-C16:1) (EC 3.1.3.27), encoded by SP4UMMC_RS0110695. MetaNetX MNXR69685.
- Glycerol 3-phosphate + Octadecanoyl-ACP (n-C18:0ACP) => 1-octadecanoyl-sn-glycerol 3-phosphate + acyl carrier protein in the cytosol. glycerol-3-phosphate acyltransferase (C18:0) (EC 2.3.1.15), encoded by SP4UMMC_RS0107740 and SP4UMMC_RS0110515. MetaNetX MNXR82926.
- 1-octadecanoyl-sn-glycerol 3-phosphate + Stearoyl-CoA (n-C18:0CoA) => Coenzyme A + 1,2-dioctadecanoyl-sn-glycerol 3-phosphate in the cytosol. stearoyl-1-acylglycerol-3-phosphate O-acyltransferase (EC 2.3.1.51), encoded by SP4UMMC_RS0106255. MetaNetX MNXR94334.
- CTP + proton + 1,2-dioctadecanoyl-sn-glycerol 3-phosphate => CDP-1,2-dioctadecanoylglycerol + Diphosphate in the cytosol. CDP-diacylglycerol synthetase (n-C18:0) (EC 2.7.7.41), encoded by SP4UMMC_RS0102385. MetaNetX MNXR82154.
- CDP-1,2-dioctadecanoylglycerol + Glycerol 3-phosphate => CMP + proton + Phosphatidylglycerophosphate (dioctadecanoyl, n-C18:0) in the cytosol. Phosphatidylglycerol synthase (n-C18:0) (EC 2.7.8.5), encoded by SP4UMMC_RS0103470. MetaNetX MNXR69698.
- Water + Phosphatidylglycerophosphate (dioctadecanoyl, n-C18:0) => Phosphatidylglycerol (dioctadecanoyl, n-C18:0) + hydrogenphosphate in the cytosol. phosphatidylglycerol phosphate phosphatase (n-C18:0) (EC 3.1.3.27), encoded by SP4UMMC_RS0110695. MetaNetX MNXR69686.
- CDP-1,2-dioctadecanoylglycerol + L-serine => CMP + proton + phosphatidylserine (dioctadecanoyl, n-C18:0) in the cytosol. Phosphatidylserine syntase (n-C18:0) (EC 2.7.8.8), no gene assigned. MetaNetX MNXR69817.
- proton + phosphatidylserine (dioctadecanoyl, n-C18:0) => Carbon dioxide + phosphatidylethanolamine (dioctadecanoyl, n-C18:0) in the cytosol. Phosphatidylserine decarboxylase (n-C18:0) (EC 4.1.1.65), no gene assigned. MetaNetX MNXR69806.
- Water + 1,2-dioctadecanoyl-sn-glycerol 3-phosphate => 1,2-Diacyl-sn-glycerol (dioctadecanoyl, n-C18:0) + hydrogenphosphate in the cytosol. Phosphatidate phosphatase (n-C18:0) (EC 3.1.3.4), no gene assigned. MetaNetX MNXR94236.
- 1,2-Diacyl-sn-glycerol (dioctadecanoyl, n-C18:0) + ATP => ADP + proton + 1,2-dioctadecanoyl-sn-glycerol 3-phosphate in the cytosol. diacylglycerol kinase (n-C18:0) (EC 2.7.1.107), encoded by SP4UMMC_RS0108890. MetaNetX MNXR94183.
- 1-octadecanoyl-sn-glycerol 3-phosphate + Octadecanoyl-ACP (n-C18:0ACP) => acyl carrier protein + 1,2-dioctadecanoyl-sn-glycerol 3-phosphate in the cytosol. 1-octadecanoyl-sn-glycerol 3-phosphate O-acyltransferase (n-C18:0) (EC 2.3.1.51), encoded by SP4UMMC_RS0106255. MetaNetX MNXR81586.
- Glycerol 3-phosphate + cis-octadec-11-enoyl-[acyl-carrier protein] (n-C18:1) => 1-octadec-11-enoyl-sn-glycerol 3-phosphate + acyl carrier protein in the cytosol. glycerol-3-phosphate acyltransferase (C18:1) (EC 2.3.1.15), encoded by SP4UMMC_RS0110515 and SP4UMMC_RS0107740. MetaNetX MNXR82928.
- 1-octadec-11-enoyl-sn-glycerol 3-phosphate + cis-octadec-11-enoyl-[acyl-carrier protein] (n-C18:1) => acyl carrier protein + 1,2-dioctadec-11-enoyl-sn-glycerol 3-phosphate in the cytosol. 1-octadec-7-enoyl-sn-glycerol 3-phosphate O-acyltransferase (n-C18:1) (EC 2.3.1.51), encoded by SP4UMMC_RS0106255. MetaNetX MNXR81588.
- CTP + proton + 1,2-dioctadec-11-enoyl-sn-glycerol 3-phosphate => CDP-1,2-dioctadec-11-enoylglycerol + Diphosphate in the cytosol. CDP-diacylglycerol synthetase (n-C18:1) (EC 2.7.7.41), encoded by SP4UMMC_RS0102385. MetaNetX MNXR68654.
- CDP-1,2-dioctadec-11-enoylglycerol + Glycerol 3-phosphate => CMP + proton + Phosphatidylglycerophosphate (dioctadec-11-enoyl, n-C18:1) in the cytosol. Phosphatidylglycerol synthase (n-C18:1) (EC 2.7.8.5), encoded by SP4UMMC_RS0103470. MetaNetX MNXR69699.
- Water + Phosphatidylglycerophosphate (dioctadec-11-enoyl, n-C18:1) => Phosphatidylglycerol (dioctadec-11-enoyl, n-C18:1) + hydrogenphosphate in the cytosol. phosphatidylglycerol phosphate phosphatase (n-C18:1) (EC 3.1.3.27), encoded by SP4UMMC_RS0110695. MetaNetX MNXR69687.
- fa4coa,Anteiso-C15:0 CoA Anteisopentadecanoyl-CoA + Glycerol 3-phosphate + proton => 1-anteisopentadecanoyl-sn-glycerol 3-phosphate (12-methyl-tetradecanoyl, anteiso-C15) + Coenzyme A in the cytosol. anteisopentadecanoyl-glycerol-3-phosphate O-acyltransferase (EC 2.3.1.15), encoded by SP4UMMC_RS0107740 and SP4UMMC_RS0110515. MetaNetX MNXR28666.
- 1-anteisopentadecanoyl-sn-glycerol 3-phosphate (12-methyl-tetradecanoyl, anteiso-C15) + fa4coa,Anteiso-C15:0 CoA Anteisopentadecanoyl-CoA => Coenzyme A + proton + 1,2-dianteisopentadecanoyl-sn-glycerol 3-phosphate (12-methyl-tetradecanoyl, anteiso-C15) in the cytosol. anteisopentadecanoyl-1-acylglycerol-3-phosphate O-acyltransferase (EC 2.3.1.51), encoded by SP4UMMC_RS0106255. MetaNetX MNXR28675.
- CTP + proton + 1,2-dianteisopentadecanoyl-sn-glycerol 3-phosphate (12-methyl-tetradecanoyl, anteiso-C15) => CDP-1,2-dianteisopentadecanoylglycerol (12-methyl-tetradecanoyl, anteiso-C15) + Diphosphate in the cytosol. anteisopentadecanoyl-phosphatidate cytidylyltransferase (EC 2.7.7.41), encoded by SP4UMMC_RS0102385. MetaNetX MNXR80505.
- CDP-1,2-dianteisopentadecanoylglycerol (12-methyl-tetradecanoyl, anteiso-C15) + Glycerol 3-phosphate => CMP + proton + Phosphatidylglycerophosphate (12-methyl-tetradecanoyl, anteiso-C15) in the cytosol. anteisopentadecanoyl-CDPdiacylglycerolsn-glycerol-3-phosphate 3-phosphatidyltransferase (EC 2.7.8.5), encoded by SP4UMMC_RS0103470. MetaNetX MNXR28720.
- Water + Phosphatidylglycerophosphate (12-methyl-tetradecanoyl, anteiso-C15) => Phosphatidylglycerol (12-methyl-tetradecanoyl, anteiso-C15) + hydrogenphosphate in the cytosol. anteisopentadecanoyl-Phosphatidylglycerophosphate phosphohydrolase (EC 3.1.3.27), encoded by SP4UMMC_RS0110695. MetaNetX MNXR28726.
- fa12coa,Anteiso-C17:0 CoA Anteisoheptadecanoyl-CoA + Glycerol 3-phosphate => 1-anteisoheptadecanoyl-sn-glycerol 3-phosphate (14-methyl-hexadecanoyl, anteiso-C17) + Coenzyme A in the cytosol. anteisoheptadecanoyl-glycerol-3-phosphate O-acyltransferase (EC 2.3.1.15), encoded by SP4UMMC_RS0110515 and SP4UMMC_RS0107740. MetaNetX MNXR28663.
- 1-anteisoheptadecanoyl-sn-glycerol 3-phosphate (14-methyl-hexadecanoyl, anteiso-C17) + fa12coa,Anteiso-C17:0 CoA Anteisoheptadecanoyl-CoA => Coenzyme A + 1,2-dianteisoheptadecanoyl-sn-glycerol 3-phosphate (14-methyl-hexadecanoyl, anteiso-C17) in the cytosol. anteisoheptadecanoyl-1-acylglycerol-3-phosphate O-acyltransferase (EC 2.3.1.51), encoded by SP4UMMC_RS0106255. MetaNetX MNXR28671.
- CTP + proton + 1,2-dianteisoheptadecanoyl-sn-glycerol 3-phosphate (14-methyl-hexadecanoyl, anteiso-C17) => CDP-1,2-dianteisoheptadecanoylglycerol (14-methyl-hexadecanoyl, anteiso-C17) + Diphosphate in the cytosol. anteisoheptadecanoyl-phosphatidate cytidylyltransferase (EC 2.7.7.41), encoded by SP4UMMC_RS0102385. MetaNetX MNXR80502.
- CDP-1,2-dianteisoheptadecanoylglycerol (14-methyl-hexadecanoyl, anteiso-C17) + Glycerol 3-phosphate => CMP + proton + Phosphatidylglycerophosphate (14-methyl-hexadecanoyl, anteiso-C17) in the cytosol. anteisoheptadecanoyl-CDPdiacylglycerolsn-glycerol-3-phosphate 3-phosphatidyltransferase (EC 2.7.8.5), encoded by SP4UMMC_RS0103470. MetaNetX MNXR28717.
- Water + Phosphatidylglycerophosphate (14-methyl-hexadecanoyl, anteiso-C17) => Phosphatidylglycerol (14-methyl-hexadecanoyl, anteiso-C17) + hydrogenphosphate in the cytosol. anteisoheptadecanoyl-Phosphatidylglycerophosphate phosphohydrolase (EC 3.1.3.27), encoded by SP4UMMC_RS0110695. MetaNetX MNXR28723.
- CDP-1,2-dianteisoheptadecanoylglycerol (14-methyl-hexadecanoyl, anteiso-C17) + L-serine => CMP + proton + Phosphatidylserine (14-methyl-hexadecanoyl, anteiso-C17) in the cytosol. anteisoheptadecanoyl-CDPdiacylglycerol-serine O-phosphatidyltransferase (EC 2.7.8.8), no gene assigned. MetaNetX MNXR28684.
- proton + Phosphatidylserine (14-methyl-hexadecanoyl, anteiso-C17) => Carbon dioxide + Phosphatidylethanolamine (14-methyl-hexadecanoyl, anteiso-C17) in the cytosol. anteisoheptadecanoyl-phosphatidylserine decarboxylase (EC 4.1.1.65), no gene assigned. MetaNetX MNXR28690.
- Water + 1,2-dianteisoheptadecanoyl-sn-glycerol 3-phosphate (14-methyl-hexadecanoyl, anteiso-C17) => 1,2-Dianteisoheptadecanoyl-sn-glycerol + hydrogenphosphate in the cytosol. anteisoheptadecanoyl-phosphatidic acid phosphatase (EC 3.1.3.4), no gene assigned. MetaNetX MNXR28696.
- 1,2-Dianteisoheptadecanoyl-sn-glycerol + UDPglucose <=> proton + Monoglucosyl-1,2 dianteisoheptadecanoylglycerol + UDP in the cytosol. anteisoheptadecanoyl-UDP-glucosyltransferase (monoglucosyl), no gene assigned. MetaNetX MNXR80529.
- Monoglucosyl-1,2 dianteisoheptadecanoylglycerol + UDPglucose <=> Diglucosyl-1,2 dianteisoheptadecanoylglycerol + proton + UDP in the cytosol. anteisoheptadecanoyl-UDP-glucosyltransferase (diglucosyl), no gene assigned. MetaNetX MNXR80520.
- 1,2-Dianteisoheptadecanoyl-sn-glycerol + ATP => ADP + proton + 1,2-dianteisoheptadecanoyl-sn-glycerol 3-phosphate (14-methyl-hexadecanoyl, anteiso-C17) in the cytosol. anteisoheptadecanoyl-Diacylglycerol kinase (EC 2.7.1.107), encoded by SP4UMMC_RS0108890. MetaNetX MNXR28711.
- Glycerol 3-phosphate + proton + fa1coa,Iso-C14:0 CoA Isotetradecanoyl-CoA => 1-isotetradecanoyl-sn-glycerol 3-phosphate (12-methyl-tridecanoyl, iso-C14) + Coenzyme A in the cytosol. isotetradecanoyl-glycerol-3-phosphate O-acyltransferase (EC 2.3.1.15), encoded by SP4UMMC_RS0107740 and SP4UMMC_RS0110515. MetaNetX MNXR28664.
- 1-isotetradecanoyl-sn-glycerol 3-phosphate (12-methyl-tridecanoyl, iso-C14) + fa1coa,Iso-C14:0 CoA Isotetradecanoyl-CoA => Coenzyme A + proton + 1,2-diisotetradecanoyl-sn-glycerol 3-phosphate (12-methyl-tridecanoyl, iso-C14) in the cytosol. isotetradecanoyl-1-acylglycerol-3-phosphate O-acyltransferase (EC 2.3.1.51), encoded by SP4UMMC_RS0106255. MetaNetX MNXR28673.
- CTP + proton + 1,2-diisotetradecanoyl-sn-glycerol 3-phosphate (12-methyl-tridecanoyl, iso-C14) => CDP-1,2-diisotetradecanoylglycerol (12-methyl-tridecanoyl, iso-C14) + Diphosphate in the cytosol. isotetradecanoyl-phosphatidate cytidylyltransferase (EC 2.7.7.41), encoded by SP4UMMC_RS0102385. MetaNetX MNXR80503.
- CDP-1,2-diisotetradecanoylglycerol (12-methyl-tridecanoyl, iso-C14) + Glycerol 3-phosphate => CMP + proton + Phosphatidylglycerophosphate (12-methyltridecanoyl, iso-C14) in the cytosol. isotetradecanoyl-CDPdiacylglycerolsn-glycerol-3-phosphate 3-phosphatidyltransferase (EC 2.7.8.5), encoded by SP4UMMC_RS0103470. MetaNetX MNXR28718.
- Water + Phosphatidylglycerophosphate (12-methyltridecanoyl, iso-C14) => Phosphatidylglycerol (12-methyltridecanoyl, iso-C14) + hydrogenphosphate in the cytosol. isotetradecanoyl-Phosphatidylglycerophosphate phosphohydrolase (EC 3.1.3.27), encoded by SP4UMMC_RS0110695. MetaNetX MNXR28724.
- Glycerol 3-phosphate + proton + fa3coa,Iso-C15:0 CoA Isopentadecanoyl-CoA => 1-isopentadecanoyl-sn-glycerol 3-phosphate (13-methyl-tetradecanoyl, iso-C15) + Coenzyme A in the cytosol. isopentadecanoyl-glycerol-3-phosphate O-acyltransferase (EC 2.3.1.15), encoded by SP4UMMC_RS0107740 and SP4UMMC_RS0110515. MetaNetX MNXR28665.
- 1-isopentadecanoyl-sn-glycerol 3-phosphate (13-methyl-tetradecanoyl, iso-C15) + fa3coa,Iso-C15:0 CoA Isopentadecanoyl-CoA => Coenzyme A + proton + 1,2-diisopentadecanoyl-sn-glycerol 3-phosphate (13-methyl-tetradecanoyl, iso-C15) in the cytosol. isopentadecanoyl-1-acylglycerol-3-phosphate O-acyltransferase (EC 2.3.1.51), encoded by SP4UMMC_RS0106255. MetaNetX MNXR28674.
- CTP + proton + 1,2-diisopentadecanoyl-sn-glycerol 3-phosphate (13-methyl-tetradecanoyl, iso-C15) => CDP-1,2-diisopentadecanoylglycerol (13-methyl-tetradecanoyl, iso-C15) + Diphosphate in the cytosol. isopentadecanoyl-phosphatidate cytidylyltransferase (EC 2.7.7.41), encoded by SP4UMMC_RS0102385. MetaNetX MNXR80504.
- CDP-1,2-diisopentadecanoylglycerol (13-methyl-tetradecanoyl, iso-C15) + Glycerol 3-phosphate => CMP + proton + Phosphatidylglycerophosphate (13-methyltetradecanoyl, iso-C15) in the cytosol. isopentadecanoyl-CDPdiacylglycerolsn-glycerol-3-phosphate 3-phosphatidyltransferase (EC 2.7.8.5), encoded by SP4UMMC_RS0103470. MetaNetX MNXR28719.
- Water + Phosphatidylglycerophosphate (13-methyltetradecanoyl, iso-C15) => Phosphatidylglycerol (13-methyltetradecanoyl, iso-C15) + hydrogenphosphate in the cytosol. isopentadecanoyl-Phosphatidylglycerophosphate phosphohydrolase (EC 3.1.3.27), encoded by SP4UMMC_RS0110695. MetaNetX MNXR28725.
- Glycerol 3-phosphate + proton + fa6coa,Iso-C16:0 CoA Isohexadecanoyl-CoA => 1-isohexadecanoyl-sn-glycerol 3-phosphate (14-methyl-pentadecanoyl, iso-C16) + Coenzyme A in the cytosol. isohexadecanoyl-glycerol-3-phosphate O-acyltransferase (EC 2.3.1.15), encoded by SP4UMMC_RS0107740 and SP4UMMC_RS0110515. MetaNetX MNXR28667.
- 1-isohexadecanoyl-sn-glycerol 3-phosphate (14-methyl-pentadecanoyl, iso-C16) + fa6coa,Iso-C16:0 CoA Isohexadecanoyl-CoA => Coenzyme A + proton + 1,2-diisohexadecanoyl-sn-glycerol 3-phosphate (14-methyl-pentadecanoyl, iso-C16) in the cytosol. isohexadecanoyl-1-acylglycerol-3-phosphate O-acyltransferase (EC 2.3.1.51), encoded by SP4UMMC_RS0106255. MetaNetX MNXR28676.
- CTP + proton + 1,2-diisohexadecanoyl-sn-glycerol 3-phosphate (14-methyl-pentadecanoyl, iso-C16) => CDP-1,2-diisohexadecanoylglycerol (14-methyl-pentadecanoyl, iso-C16) + Diphosphate in the cytosol. isohexadecanoyl-phosphatidate cytidylyltransferase (EC 2.7.7.41), encoded by SP4UMMC_RS0102385. MetaNetX MNXR80506.
- CDP-1,2-diisohexadecanoylglycerol (14-methyl-pentadecanoyl, iso-C16) + Glycerol 3-phosphate => CMP + proton + Phosphatidylglycerophosphate (14-methylpentadecanoyl, iso-C16) in the cytosol. isohexadecanoyl-CDPdiacylglycerolsn-glycerol-3-phosphate 3-phosphatidyltransferase (EC 2.7.8.5), encoded by SP4UMMC_RS0103470. MetaNetX MNXR28721.
- Water + Phosphatidylglycerophosphate (14-methylpentadecanoyl, iso-C16) => Phosphatidylglycerol (14-methylpentadecanoyl, iso-C16) + hydrogenphosphate in the cytosol. isohexadecanoyl-Phosphatidylglycerophosphate phosphohydrolase (EC 3.1.3.27), encoded by SP4UMMC_RS0110695. MetaNetX MNXR28727.
- Glycerol 3-phosphate + fa11coa, Iso-C17:0 CoA Isoheptadecanoyl-CoA => 1-isoheptadecanoyl-sn-glycerol 3-phosphate (15-methyl-hexadecanoyl, iso-C17) + Coenzyme A in the cytosol. isoheptadecanoyl-glycerol-3-phosphate O-acyltransferase (EC 2.3.1.15), encoded by SP4UMMC_RS0110515 and SP4UMMC_RS0107740. MetaNetX MNXR28662.
- 1-isoheptadecanoyl-sn-glycerol 3-phosphate (15-methyl-hexadecanoyl, iso-C17) + fa11coa, Iso-C17:0 CoA Isoheptadecanoyl-CoA => Coenzyme A + 1,2-diisoheptadecanoyl-sn-glycerol 3-phosphate (15-methyl-hexadecanoyl, iso-C17) in the cytosol. isoheptadecanoyl-1-acylglycerol-3-phosphate O-acyltransferase (EC 2.3.1.51), encoded by SP4UMMC_RS0106255. MetaNetX MNXR28672.
- CTP + proton + 1,2-diisoheptadecanoyl-sn-glycerol 3-phosphate (15-methyl-hexadecanoyl, iso-C17) => CDP-1,2-diisoheptadecanoylglycerol (15-methyl-hexadecanoyl, iso-C17) + Diphosphate in the cytosol. isoheptadecanoyl-phosphatidate cytidylyltransferase (EC 2.7.7.41), encoded by SP4UMMC_RS0102385. MetaNetX MNXR80501.
- CDP-1,2-diisoheptadecanoylglycerol (15-methyl-hexadecanoyl, iso-C17) + Glycerol 3-phosphate => CMP + proton + Phosphatidylglycerophosphate (15-methyl-hexadecanoyl, iso-C17) in the cytosol. isoheptadecanoyl-CDPdiacylglycerolsn-glycerol-3-phosphate 3-phosphatidyltransferase (EC 2.7.8.5), encoded by SP4UMMC_RS0103470. MetaNetX MNXR28716.
- Water + Phosphatidylglycerophosphate (15-methyl-hexadecanoyl, iso-C17) => Phosphatidylglycerol (15-methyl-hexadecanoyl, iso-C17) + hydrogenphosphate in the cytosol. isoheptadecanoyl-Phosphatidylglycerophosphate phosphohydrolase (EC 3.1.3.27), encoded by SP4UMMC_RS0110695. MetaNetX MNXR28722.
- CDP-1,2-diisoheptadecanoylglycerol (15-methyl-hexadecanoyl, iso-C17) + L-serine => CMP + proton + Phosphatidylserine (15-methyl-hexadecanoyl, iso-C17) in the cytosol. isoheptadecanoyl-CDPdiacylglycerol-serine O-phosphatidyltransferase (EC 2.7.8.8), no gene assigned. MetaNetX MNXR28683.
- proton + Phosphatidylserine (15-methyl-hexadecanoyl, iso-C17) => Carbon dioxide + Phosphatidylethanolamine (15-methyl-hexadecanoyl, iso-C17) in the cytosol. isoheptadecanoyl-phosphatidylserine decarboxylase (EC 4.1.1.65), no gene assigned. MetaNetX MNXR28689.
- Water + 1,2-diisoheptadecanoyl-sn-glycerol 3-phosphate (15-methyl-hexadecanoyl, iso-C17) => 1,2-Diisoheptadecanoyl-sn-glycerol + hydrogenphosphate in the cytosol. isoheptadecanoyl-phosphatidic acid phosphatase (EC 3.1.3.4), no gene assigned. MetaNetX MNXR28695.
- 1,2-Diisoheptadecanoyl-sn-glycerol + ATP => ADP + proton + 1,2-diisoheptadecanoyl-sn-glycerol 3-phosphate (15-methyl-hexadecanoyl, iso-C17) in the cytosol. isoheptadecanoyl-Diacylglycerol kinase (EC 2.7.1.107), encoded by SP4UMMC_RS0108890. MetaNetX MNXR28710.
- CTP + Glycerol 3-phosphate + proton => CDPglycerol + Diphosphate in the cytosol. glycerol-3-phosphate cytidylyltransferase (EC 2.7.7.39), no gene assigned. MetaNetX MNXR99874.
- Glycerol 3-phosphate + Nicotinamide adenine dinucleotide <=> Dihydroxyacetone phosphate + proton + Nicotinamide adenine dinucleotide - reduced in the cytosol. Glycerol-3-Phosphate Dehydrogenase (NAD) (EC 1.1.1.94), encoded by SP4UMMC_RS0107095. MetaNetX MNXR2438.
- Glycerol 3-phosphate + Nicotinamide adenine dinucleotide phosphate => Dihydroxyacetone phosphate + proton + Nicotinamide adenine dinucleotide phosphate - reduced in the cytosol. glycerol-3-phosphate dehydrogenase (NADP) (EC 1.1.1.94), encoded by SP4UMMC_RS0107095. Rhea 11099; KEGG R00844; MetaNetX MNXR99877.
- Glycerol 3-phosphate + O2 => Dihydroxyacetone phosphate + Hydrogen peroxide in the cytosol. glycerol 3 phosphate oxidase (EC 1.1.3.21), encoded by SP4UMMC_RS0103655. MetaNetX MNXR14674.
- Acetyl-CoA + Water + 2,3,4,5-Tetrahydrodipicolinate <=> N Acetyl L 2 amino 6 oxopimelate + Coenzyme A in the cytosol. apolipoprotein N acyl transferase (EC 2.3.1.-), encoded by 1315308.3.1538.peg. MetaNetX MNXR7835.
- ATP + Coenzyme A + Pimelate => AMP + Pimeloyl-CoA + Diphosphate in the cytosol. 6-carboxyhexanoate-CoA ligase (EC 6.2.1.14), no gene assigned. MetaNetX MNXR1141.
- 1,2-Diacyl-sn-glycerol (didodecanoyl, n-C12:0) + ATP => ADP + proton + 1,2-didodecanoyl-sn-glycerol 3-phosphate in the cytosol. diacylglycerol kinase (n-C12:0) (EC 2.7.1.107), encoded by SP4UMMC_RS0108890. MetaNetX MNXR94179.
- 1,2-Diacyl-sn-glycerol (ditetradecanoyl, n-C14:0) + ATP => ADP + proton + 1,2-ditetradecanoyl-sn-glycerol 3-phosphate in the cytosol. diacylglycerol kinase (n-C14:0) (EC 2.7.1.107), encoded by SP4UMMC_RS0108890. MetaNetX MNXR94180.
- 1,2-Diacyl-sn-glycerol (ditetradec-7-enoyl, n-C14:1) + ATP => ADP + proton + 1,2-ditetradec-7-enoyl-sn-glycerol 3-phosphate in the cytosol. diacylglycerol kinase (n-C14:1) (EC 2.7.1.107), encoded by SP4UMMC_RS0108890. MetaNetX MNXR94181.
- 1,2-Diacyl-sn-glycerol (dihexadecanoyl, n-C16:0) + ATP => ADP + proton + 1,2-dihexadecanoyl-sn-glycerol 3-phosphate in the cytosol. diacylglycerol kinase (n-C16:0) (EC 2.7.1.107), encoded by SP4UMMC_RS0108890. MetaNetX MNXR82117.
- 1,2-Diacyl-sn-glycerol (dihexadec-9-enoyl, n-C16:1) + ATP => ADP + proton + 1,2-dihexadec-9-enoyl-sn-glycerol 3-phosphate in the cytosol. diacylglycerol kinase (n-C16:1) (EC 2.7.1.107), encoded by SP4UMMC_RS0108890. MetaNetX MNXR94182.
- 1,2-Diacyl-sn-glycerol (dioctadec-11-enoyl, n-C18:1) + ATP => ADP + proton + 1,2-dioctadec-11-enoyl-sn-glycerol 3-phosphate in the cytosol. diacylglycerol kinase (n-C18:1) (EC 2.7.1.107), encoded by SP4UMMC_RS0108890. MetaNetX MNXR94184.
- sn-Glycero-3-phosphocholine + Water => Choline + Glycerol 3-phosphate + proton in the cytosol. Glycerophosphodiester Phosphodiesterase (Glycerophosphocholine) (EC 3.1.4.2, 3.1.4.46), encoded by SP4UMMC_RS0108760. Rhea 16064; KEGG R01030; MetaNetX MNXR100410.
- sn-Glycero-3-phosphoethanolamine + Water => Ethanolamine + Glycerol 3-phosphate + proton in the cytosol. Glycerophosphodiester phosphodiesterase (Glycerophosphoethanolamine) (EC 3.1.4.46), encoded by SP4UMMC_RS0108760. MetaNetX MNXR2803.
- Glycerophosphoglycerol + Water => Glycerol 3-phosphate + Glycerol + proton in the cytosol. Glycerophosphodiester phosphodiesterase (Glycerophosphoglycerol) (EC 3.1.4.46), encoded by SP4UMMC_RS0108760. MetaNetX MNXR69183.
- 1,2-Dianteisopentadecanoyl-sn-glycerol + ATP => ADP + proton + 1,2-dianteisopentadecanoyl-sn-glycerol 3-phosphate (12-methyl-tetradecanoyl, anteiso-C15) in the cytosol. anteisopentadecanoyl-Diacylglycerol kinase (EC 2.7.1.107), encoded by SP4UMMC_RS0108890. MetaNetX MNXR28714.
- 1,2-Diisohexadecanoyl-sn-glycerol + ATP => ADP + proton + 1,2-diisohexadecanoyl-sn-glycerol 3-phosphate (14-methyl-pentadecanoyl, iso-C16) in the cytosol. isohexadecanoyl-Diacylglycerol kinase (EC 2.7.1.107), encoded by SP4UMMC_RS0108890. MetaNetX MNXR28715.
- 1,2-Diisopentadecanoyl-sn-glycerol + ATP => ADP + proton + 1,2-diisopentadecanoyl-sn-glycerol 3-phosphate (13-methyl-tetradecanoyl, iso-C15) in the cytosol. isopentadecanoyl-Diacylglycerol kinase (EC 2.7.1.107), encoded by SP4UMMC_RS0108890. MetaNetX MNXR28713.
- 1,2-Diisotetradecanoyl-sn-glycerol + ATP => ADP + proton + 1,2-diisotetradecanoyl-sn-glycerol 3-phosphate (12-methyl-tridecanoyl, iso-C14) in the cytosol. isotetradecanoyl-Diacylglycerol kinase (EC 2.7.1.107), encoded by SP4UMMC_RS0108890. MetaNetX MNXR28712.

Subsystem: Glycerophospholipid metabolism